Purine and pyrimidine metabolism in Leuconostoc mesenteroides subsp. mesenteroides ATCC 8293
Subsystem of Koduru2022 - Leuconostoc mesenteroides subsp. mesenteroides ATCC 8293 (saranicolesousa/Project), a genome-scale metabolic model of Leuconostoc mesenteroides subsp. mesenteroides ATCC 8293. It holds 108 reactions and 75 genes.

- ADP + Reduced thioredoxin → Deoxy adenosine diphosphate + H2O + Oxidized thioredoxin in the cytoplasm. ribonucleoside-diphosphate reductase (ADP) (EC 1.17.4.1), encoded by nrdE and nrdF.
- ATP + Deoxy adenosine diphosphate → ADP + Deoxy adenosine triphosphate in the cytoplasm. nucleoside-diphosphate kinase (ATP:dADP) (EC 2.7.4.6), encoded by ndk.
- Deoxy adenosine triphosphate + Guanosine monophosphate ⇌ Deoxy adenosine diphosphate + Guanosine diphosphate in the cytoplasm. guanylate kinase (GMP:dATP) (EC 2.7.4.8), encoded by gmk.
- Guanosine diphosphate + Reduced thioredoxin → Deoxy guanosine diphosphate + H2O + Oxidized thioredoxin in the cytoplasm. ribonucleoside-diphosphate reductase (GDP) (EC 1.17.4.1), encoded by nrdE and nrdF.
- ATP + Deoxy guanosine diphosphate → ADP + Deoxy guanosine triphosphate in the cytoplasm. nucleoside-diphosphate kinase (ATP:dGDP) (EC 2.7.4.6), encoded by ndk.
- Cytidine triphosphate + Reduced thioredoxin ⇌ Deoxy cytidine triphosphate + H2O + Oxidized thioredoxin in the cytoplasm. ribonucleoside-triphosphate reductase (EC 1.17.4.2), encoded by nrdG or nrdD.
- Deoxy cytidine triphosphate + H2O → Deoxy cytidine monophosphate + H+ + Diphosphate in the cytoplasm. Nucleoside triphosphate pyrophosphorylase (dctp) (EC 3.6.1.19), encoded by LEUM_RS01850.
- ATP + Deoxy cytidine monophosphate ⇌ ADP + Deoxy cytidine diphosphate in the cytoplasm. cytidylate kinase (dCMP) (EC 2.7.4.14), encoded by cmk.
- ATP + Deoxy cytidine diphosphate → ADP + Deoxy cytidine triphosphate in the cytoplasm. nucleoside-diphosphate kinase (ATP:dCDP) (EC 2.7.4.6), encoded by ndk.
- Deoxy cytidine monophosphate + H2O → Deoxycytidine + Phosphate in the cytoplasm. 2'-Deoxycytidine 5'-monophosphate phosphohydrolase (EC 3.1.3.5), encoded by LEUM_RS06455.
- Deoxycytidine + H2O + H+ ⇌ Deoxyuridine + Ammonium in the cytoplasm. cytidine deaminase (EC 3.5.4.5), encoded by LEUM_RS02160.
- ATP + Deoxyuridine → ADP + Deoxy uridine monophosphate + H+ in the cytoplasm. ATP:deoxyuridine 5'-phosphotransferase (EC 2.7.1.21), encoded by LEUM_RS09255 or LEUM_RS08705.
- Deoxy uridine monophosphate + 5,10-Methylenetetrahydrofolate ⇌ 7,8-Dihydrofolate + Deoxy thymidine monophosphate in the cytoplasm. thymidylate synthase (EC 2.1.1.45), encoded by LEUM_RS02235 or LEUM_RS07105.
- ATP + Deoxy thymidine monophosphate ⇌ ADP + deoxy thymidine diphosphate in the cytoplasm. dTMP kinase (EC 2.7.4.9), encoded by tmk.
- ATP + deoxy thymidine diphosphate → ADP + Deoxy thymidine triphosphate in the cytoplasm. ATP:nucleoside-diphosphate phosphatransferase (EC 2.7.4.6), encoded by ndk.
- Deoxy thymidine triphosphate + H2O → Deoxy thymidine monophosphate + H+ + Diphosphate in the cytoplasm. Nucleoside triphosphate pyrophosphorylase (dttp) (EC 3.6.1.19), encoded by LEUM_RS01850.
- Deoxy thymidine monophosphate + H2O → Phosphate + Thymidine in the cytoplasm. 5'-nucleotidase (dTMP) (EC 3.1.3.5), encoded by LEUM_RS06455.
- ATP + Thymidine → ADP + Deoxy thymidine monophosphate + H+ in the cytoplasm. thymidine kinase (ATP:thymidine) (EC 2.7.1.21), encoded by LEUM_RS09255 or LEUM_RS08705.
- Guanosine triphosphate + Thymidine → Deoxy thymidine monophosphate + Guanosine diphosphate + H+ in the cytoplasm. thymidine kinase (GTP:Thymidine) (EC 2.7.1.21), encoded by LEUM_RS09255 or LEUM_RS08705.
- ATP + Guanosine diphosphate → ADP + Guanosine triphosphate in the cytoplasm. nucleoside-diphosphate kinase (ATP:GDP) (EC 2.7.4.6), encoded by ndk.
- Guanosine triphosphate + Reduced thioredoxin → Deoxy guanosine triphosphate + H2O + Oxidized thioredoxin in the cytoplasm. ribonucleoside-triphosphate reductase (EC 1.17.4.2), encoded by nrdG or nrdD.
- Reduced thioredoxin + Uridine triphosphate ⇌ Deoxy uridine triphosphate + H2O + Oxidized thioredoxin in the cytoplasm. ribonucleoside-triphosphate reductase (EC 1.17.4.2), encoded by nrdG or nrdD.
- Deoxy uridine triphosphate + H2O → Deoxy uridine monophosphate + H+ + Diphosphate in the cytoplasm. dUTP diphosphatase (EC 3.6.1.23), encoded by LEUM_RS00745.
- ATP + Deoxy uridine monophosphate ⇌ ADP + Deoxy uridine diphosphate in the cytoplasm. ATP:dTMP phosphotransferase (EC 2.7.4.9), encoded by tmk.
- ATP + Deoxy uridine diphosphate → ADP + Deoxy uridine triphosphate in the cytoplasm. nucleoside-diphosphate kinase (ATP:dUDP) (EC 2.7.4.6), encoded by ndk.
- Deoxy uridine monophosphate + H2O → Deoxyuridine + Phosphate in the cytoplasm. 2'-Deoxyuridine 5'-monophosphate phosphohydrolase (EC 3.1.3.5), encoded by LEUM_RS06455.
- Deoxy cytidine monophosphate + H2O + H+ ⇌ Deoxy uridine monophosphate + Ammonium in the cytoplasm. dCMP aminohydrolase (EC 3.5.4.12), encoded by LEUM_RS02240.
- ATP + Guanosine triphosphate → AMP + Guanosine 3'-diphosphate 5'-triphosphate in the cytoplasm. GTP diphosphokinase (EC 2.7.6.5), encoded by LEUM_RS06670.
- Guanosine 3'-diphosphate 5'-triphosphate + H2O → H+ + Phosphate + Guanosine 3',5'-bis(diphosphate) in the cytoplasm. guanosine 3'-diphosphate 5'-triphosphate 5'-phosphohydrolase (EC 3.6.1.40), encoded by LEUM_RS06645 or LEUM_RS01615 or ppx or LEUM_RS01170.
- H2O + Guanosine 3',5'-bis(diphosphate) → Guanosine diphosphate + H+ + Diphosphate in the cytoplasm. guanosine-3',5'-bis(diphosphate) 3'-diphosphatase (EC 3.1.7.2), encoded by LEUM_RS06670.
- ATP + Guanosine diphosphate → AMP + Guanosine 3',5'-bis(diphosphate) in the cytoplasm. GDP diphosphokinase (EC 2.7.6.5), encoded by LEUM_RS06670.
- Guanosine triphosphate + H2O → Guanosine monophosphate + H+ + Diphosphate in the cytoplasm. Nucleoside triphosphate pyrophosphorylase (gtp) (EC 3.6.1.19), encoded by LEUM_RS02980.
- Guanosine monophosphate + 2 H+ + NADPH ⇌ Inosine monophosphate + NADP+ + Ammonium in the cytoplasm. GMP reductase (EC 1.7.1.7), encoded by LEUM_RS03160.
- H2O + Inosine monophosphate + NAD+ → H+ + NADH + Xanthosine 5'-phosphate in the cytoplasm. IMP dehydrogenase (EC 1.1.1.205), encoded by guaB.
- H2O + Xanthosine 5'-phosphate → Phosphate + Xanthosine in the cytoplasm. 5'-nucleotidase (XMP) (EC 3.1.3.5), encoded by LEUM_RS06455.
- H2O + Xanthosine → D-Ribose + Xanthine in the cytoplasm. Xanthosine ribohydrolase (EC 3.2.2.1), encoded by LEUM_RS01430 or LEUM_RS03695 or LEUM_RS03890.
- H2O + N-Ribosylnicotinamide ⇌ Nicotinamide + D-Ribose in the cytoplasm. N-ribosylnicotinamide ribohydrolase (EC 3.2.2.1), encoded by LEUM_RS01430 or LEUM_RS03695 or LEUM_RS03890.
- 5-Phospho-alpha-D-ribose 1-diphosphate + Xanthine → Diphosphate + Xanthosine 5'-phosphate in the cytoplasm. xanthine phosphoribosyltransferase (EC 2.4.2.22), encoded by LEUM_RS10025.
- ATP + L-Glutamine + H2O + Xanthosine 5'-phosphate → AMP + L-Glutamate + Guanosine monophosphate + 2 H+ + Diphosphate in the cytoplasm. GMP synthase (EC 6.3.5.2), encoded by LEUM_RS08755 or LEUM_RS08725.
- ATP + N2-Formyl-N1-(5-phospho-D-ribosyl)glycinamide + L-Glutamine + H2O ⇌ ADP + 2-(Formamido)-N1-(5-phospho-D-ribosyl)acetamidine + L-Glutamate + H+ + Phosphate in the cytoplasm. phosphoribosylformylglycinamidine synthase (EC 6.3.5.3), encoded by purS or purQ or purL.
- ATP + 2-(Formamido)-N1-(5-phospho-D-ribosyl)acetamidine → ADP + 5-amino-1-(5-phospho-D-ribosyl)imidazole + H+ + Phosphate in the cytoplasm. phosphoribosylaminoimidazole synthase (EC 6.3.3.1), encoded by purM.
- 5-amino-1-(5-phospho-D-ribosyl)imidazole + CO2 → 5-amino-1-(5-phospho-D-ribosyl)imidazole-4-carboxylate + 2 H+ in the cytoplasm. phosphoribosylaminoimidazole carboxylase (EC 4.1.1.21), encoded by purE and purK.
- 5-amino-1-(5-phospho-D-ribosyl)imidazole-4-carboxylate + L-Aspartate + ATP ⇌ (S)-2-succinate + ADP + H+ + Phosphate in the cytoplasm. phosphoribosylaminoimidazolesuccinocarboxamide synthase (EC 6.3.2.6), encoded by LEUM_RS03510.
- (S)-2-succinate ⇌ 5-Amino-1-(5-Phospho-D-ribosyl)imidazole-4-carboxamide + Fumarate in the cytoplasm. adenylosuccinate lyase (EC 4.3.2.2), encoded by purB.
- (S)-Dihydroorotate + Fumarate ⇌ Orotate + Succinate in the cytoplasm. (S)-dihydroorotate:fumarate oxidoreductase (EC 1.3.98.1), encoded by LEUM_RS06245.
- Orotidine 5'-phosphate + Diphosphate ⇌ Orotate + 5-Phospho-alpha-D-ribose 1-diphosphate in the cytoplasm. orotate phosphoribosyltransferase (EC 2.4.2.10), encoded by pyrE.
- (S)-Dihydroorotate + Oxygen ⇌ Hydrogen peroxide + Orotate in the cytoplasm. Dihydoorotic acid dehydrogenase (EC 1.3.3.1), encoded by (COBRAProtein514 and COBRAProtein515) or LEUM_RS06245.
- (S)-Dihydroorotate + NAD+ ⇌ H+ + NADH + Orotate in the cytoplasm. dihydoorotic acid dehydrogenase (NAD) (EC 1.3.1.14), encoded by LEUM_RS06245.
- L-Glutamine + H2O + 5-Phospho-alpha-D-ribose 1-diphosphate → L-Glutamate + Diphosphate + 5-Phospho-beta-D-ribosylamine in the cytoplasm. glutamine phosphoribosyldiphosphate amidotransferase (EC 2.4.2.14), encoded by purF.
- ATP + Glycine + 5-Phospho-beta-D-ribosylamine ⇌ ADP + N1-(5-Phospho-D-ribosyl)glycinamide + H+ + Phosphate in the cytoplasm. phosphoribosylglycinamide synthetase (EC 6.3.4.13), encoded by purD.
- Adenine + 5-Phospho-alpha-D-ribose 1-diphosphate → AMP + Diphosphate in the cytoplasm. adenine phosphoribosyltransferase (EC 2.4.2.7), encoded by LEUM_RS07205.
- Hypoxanthine + 5-Phospho-alpha-D-ribose 1-diphosphate → Inosine monophosphate + Diphosphate in the cytoplasm. hypoxanthine phosphoribosyltransferase (Hypoxanthine) (EC 2.4.2.8), encoded by hpt or hpt.
- H2O + Inosine monophosphate → Inosine + Phosphate in the cytoplasm. 5'-nucleotidase (IMP) (EC 3.1.3.5), encoded by LEUM_RS06455.
- H2O + Inosine → Hypoxanthine + D-Ribose in the cytoplasm. purine nucleosidase (inosine) (EC 3.2.2.1), encoded by LEUM_RS01430 or LEUM_RS03695 or LEUM_RS03890.
- L-Aspartate + Guanosine triphosphate + Inosine monophosphate → N6-(1,2-Dicarboxyethyl)-AMP + Guanosine diphosphate + 2 H+ + Phosphate in the cytoplasm. adenylosuccinate synthase (EC 6.3.4.4), encoded by LEUM_RS07135.
- N6-(1,2-Dicarboxyethyl)-AMP → AMP + Fumarate in the cytoplasm. adenylosuccinate lyase (EC 4.3.2.2), encoded by purB.
- Guanine + 5-Phospho-alpha-D-ribose 1-diphosphate → Guanosine monophosphate + Diphosphate in the cytoplasm. guanine phosphoribosyltransferase (EC 2.4.2.8), encoded by hpt or hpt.
- ATP + Guanosine monophosphate → ADP + Guanosine diphosphate in the cytoplasm. deoxyguanylate kinase (dGMP:ATP) (EC 2.7.4.8), encoded by gmk or LEUM_RS08965.
- Guanosine monophosphate + H2O → Guanosine + Phosphate in the cytoplasm. 5'-nucleotidase (GMP) (EC 3.1.3.5), encoded by LEUM_RS06455.
- Guanosine + H2O → Guanine + D-Ribose in the cytoplasm. purine nucleosidase (guanosine) (EC 3.2.2.1), encoded by LEUM_RS01430 or LEUM_RS03695 or LEUM_RS03890.
- 5-Phospho-alpha-D-ribose 1-diphosphate + Uracil → Diphosphate + Uridine monophosphate in the cytoplasm. uracil phosphoribosyltransferase (EC 2.4.2.9), encoded by pyrR or upp.
- ATP + Uridine monophosphate ⇌ ADP + Uridine diphosphate in the cytoplasm. ATP:nucleoside-phosphate phosphotransferase (EC 2.7.4.9), encoded by pyrH.
- Reduced thioredoxin + Uridine diphosphate → Deoxy uridine diphosphate + H2O + Oxidized thioredoxin in the cytoplasm. ribonucleoside-diphosphate reductase (UDP) (EC 1.17.4.1), encoded by nrdE and nrdF.
- ATP + Uridine diphosphate → ADP + Uridine triphosphate in the cytoplasm. nucleoside-diphosphate kinase (ATP:UDP) (EC 2.7.4.6), encoded by ndk.
- H2O + Uridine triphosphate → H+ + Diphosphate + Uridine monophosphate in the cytoplasm. Nucleoside triphosphate pyrophosphorylase (utp) (EC 3.6.1.19), encoded by LEUM_RS02980.
- H2O + Uridine monophosphate → Phosphate + Uridine in the cytoplasm. 5'-nucleotidase (UMP) (EC 3.1.3.5), encoded by LEUM_RS06455.
- Cytidine + H2O + H+ ⇌ Ammonium + Uridine in the cytoplasm. cytidine deaminase (EC 3.5.4.5), encoded by LEUM_RS02160.
- H2O + Uridine → D-Ribose + Uracil in the cytoplasm. pyrimidine nucleosidase (uridine) (EC 3.2.2.8), encoded by LEUM_RS03695.
- ATP + L-Glutamine + H2O + Uridine triphosphate → ADP + Cytidine triphosphate + L-Glutamate + 2 H+ + Phosphate in the cytoplasm. UTP:ammonia ligase(ADP-forming) (EC 6.3.4.2), encoded by LEUM_RS02530.
- Cytidine triphosphate + H2O → Cytidine diphosphate + H+ + Phosphate in the cytoplasm. nucleoside-triphosphatase (CTP) (EC 3.6.1.15), encoded by LEUM_RS02320 or LEUM_RS06120 or LEUM_RS09390.
- Cytidine diphosphate + Reduced thioredoxin → Deoxy cytidine diphosphate + H2O + Oxidized thioredoxin in the cytoplasm. ribonucleoside-diphosphate reductase (CDP) (EC 1.17.4.1), encoded by nrdE and nrdF.
- ATP + Cytidine diphosphate → ADP + Cytidine triphosphate in the cytoplasm. nucleoside-diphosphate kinase (ATP:CDP) (EC 2.7.4.6), encoded by ndk.
- Cytidine triphosphate + H2O → Cytidine monophosphate + H+ + Diphosphate in the cytoplasm. Nucleoside triphosphate pyrophosphorylase (ctp) (EC 3.6.1.19), encoded by LEUM_RS02980.
- ATP + Cytidine monophosphate → ADP + Cytidine diphosphate in the cytoplasm. cytidylate kinase (CMP) (EC 2.7.4.14), encoded by cmk.
- Cytidine monophosphate + H2O → Cytidine + Phosphate in the cytoplasm. 5'-nucleotidase (CMP) (EC 3.1.3.5), encoded by LEUM_RS06455.
- Cytidine monophosphate + H2O + H+ → Ammonium + Uridine monophosphate in the cytoplasm. dCMP deaminase (CMP) (EC 3.5.4.12), encoded by LEUM_RS02240.
- ATP + Ammonium + Uridine triphosphate → ADP + Cytidine triphosphate + 2 H+ + Phosphate in the cytoplasm. CTP synthase (NH3) (EC 6.3.4.2), encoded by LEUM_RS02530.
- 5-amino-1-(5-phospho-D-ribosyl)imidazole + ATP + Bicarbonate → 5-phosphoribosyl-5-carboxyaminoimidazole + ADP + 2 H+ + Phosphate in the cytoplasm. 5-amino-1-(5-phospho-D-ribosyl)imidazole:carbon-dioxide ligase (ADP-forming) (EC 6.3.4.18), encoded by purK.
- 5-phosphoribosyl-5-carboxyaminoimidazole → 5-amino-1-(5-phospho-D-ribosyl)imidazole-4-carboxylate in the cytoplasm. 5-carboxyamino-1-(5-phospho-D-ribosyl)imidazole carboxymutase (EC 5.4.99.18), encoded by purE.
- Guanosine triphosphate + H2O → Guanosine diphosphate + H+ + Phosphate in the cytoplasm. GTP phosphohydrolase (EC 3.6.1.15), encoded by obgE or era or LEUM_RS04270 or rsgA or hflX or tuf.
- Deoxy adenosine triphosphate + H2O → Deoxy Adenosine monophosphate + H+ + Diphosphate in the cytoplasm. Nucleoside triphosphate pyrophosphorylase (datp) (EC 3.6.1.19), encoded by LEUM_RS01850.
- ATP + Deoxy Adenosine monophosphate → ADP + Deoxy adenosine diphosphate in the cytoplasm. deoxyadenylate kinase (EC 2.7.4.3), encoded by LEUM_RS01040.
- Deoxy Adenosine monophosphate + H2O → DAD-2 + Phosphate in the cytoplasm. 2'-Deoxyadenosine 5'-monophosphate phosphohydrolase (EC 3.1.3.5), encoded by LEUM_RS06455.
- DAD-2 + H2O + H+ → Deoxyinosine + Ammonium in the cytoplasm. Deoxyadenosine deaminase (EC 3.5.4.4), encoded by add.
- ATP + Deoxyinosine → ADP + dIMP + H+ in the cytoplasm. 2'-deoxyinosine kinase (EC 2.7.1.76), encoded by LEUM_RS03015 or LEUM_RS01415.
- ATP + DAD-2 → ADP + Deoxy Adenosine monophosphate + H+ in the cytoplasm. 2'-deoxyadenosine kinase (EC 2.7.1.76), encoded by LEUM_RS03015 or LEUM_RS01415.
- ATP + Reduced thioredoxin → Deoxy adenosine triphosphate + H2O + Oxidized thioredoxin in the cytoplasm. ribonucleoside-triphosphate reductase (EC 1.17.4.2), encoded by nrdG or nrdD.
- AMP + ATP → 2 ADP in the cytoplasm. adenylate kinase (EC 2.7.4.3), encoded by LEUM_RS01040.
- AMP + H2O → Adenosine + Phosphate in the cytoplasm. 5'-nucleotidase (AMP) (EC 3.1.3.5), encoded by LEUM_RS06455.
- Adenosine + H2O → Adenine + D-Ribose in the cytoplasm. purine nucleosidase (adenosine) (EC 3.2.2.1), encoded by LEUM_RS01430 or LEUM_RS03695 or LEUM_RS03890.
- Adenine + H2O + H+ → Hypoxanthine + Ammonium in the cytoplasm. Adenine aminohydrolase (EC 3.5.4.2), encoded by ade.
- Adenosine + H2O + H+ → Inosine + Ammonium in the cytoplasm. adenosine deaminase (EC 3.5.4.4), encoded by add.
- (S)-Dihydroorotate + H2O ⇌ N-Carbamoyl-L-aspartate + H+ in the cytoplasm. dihydroorotase (EC 3.5.2.3), encoded by LEUM_RS05905.
- 5-Formamido-1-(5-phospho-D-ribosyl)imidazole-4-carboxamide → H2O + Inosine monophosphate in the cytoplasm. IMP cyclohydrolase (EC 3.5.4.10), encoded by purH.
- H+ + Orotidine 5'-phosphate → CO2 + Uridine monophosphate in the cytoplasm. orotidine-5'-phosphate decarboxylase (EC 4.1.1.23), encoded by pyrF.
- 2 ATP + L-Glutamine + H2O + Bicarbonate → 2 ADP + Carbamoyl phosphate + L-Glutamate + 2 H+ + Phosphate in the cytoplasm. carbamoyl-phosphate synthase (glutamine-hydrolysing) (EC 6.3.5.5), encoded by (LEUM_RS06690 and LEUM_RS06685) or (carA and carB).
- 2 ATP + Bicarbonate + Ammonium → 2 ADP + Carbamoyl phosphate + 2 H+ + Phosphate in the cytoplasm. carbamoyl-phosphate synthase (EC 6.3.5.5), encoded by (LEUM_RS06690 and LEUM_RS06685) or (carA and carB).
- Cytosine + H2O + H+ → Ammonium + Uracil in the cytoplasm. Cytosine deaminase (EC 3.5.4.1), encoded by tadA.
- H2O + XTP → H+ + Diphosphate + Xanthosine 5'-phosphate in the cytoplasm. Nucleoside triphosphate pyrophosphorylase (xtp) (EC 3.6.1.19), encoded by LEUM_RS02980.
- ATP + H2O → AMP + H+ + Diphosphate in the cytoplasm. Nucleoside triphosphate pyrophosphorylase (atp) (EC 3.6.1.19), encoded by LEUM_RS01850.
- ATP + Deoxy Inosine diphosphate → ADP + Deoxy Inosine triphosphate in the cytoplasm. ATP:nucleoside-diphosphate phosphatransferase (EC 2.7.4.6), encoded by ndk.
- Deoxy Inosine triphosphate + H2O → Deoxy Inosine diphosphate + H+ + Phosphate in the cytoplasm. nucleoside-triphosphatase (dITP) (EC 3.6.1.15), encoded by LEUM_RS02320 or LEUM_RS06120 or LEUM_RS09390.
- Deoxy Inosine triphosphate + H2O → dIMP + H+ + Diphosphate in the cytoplasm. 2'-Deoxyinosine-5'-triphosphate pyrophosphohydrolase (EC 3.6.1.19), encoded by LEUM_RS02980.
- ATP + Inosine diphosphate → ADP + Inosine triphosphate in the cytoplasm. ATP:nucleoside-diphosphate phosphatransferase (EC 2.7.4.6), encoded by ndk.
- H2O + Inosine triphosphate → H+ + Inosine diphosphate + Phosphate in the cytoplasm. nucleoside-triphosphatase (ITP) (EC 3.6.1.15), encoded by LEUM_RS02320 or LEUM_RS06120 or LEUM_RS09390.
- H2O + Inosine triphosphate → H+ + Inosine monophosphate + Diphosphate in the cytoplasm. Nucleoside triphosphate pyrophosphorylase (itp) (EC 3.6.1.19), encoded by LEUM_RS01850.
- ATP + Deoxyguanosine → ADP + dGMP + H+ in the cytoplasm. deoxyguanosine kinase (EC 2.7.1.77), encoded by LEUM_RS03015 or LEUM_RS01415.
- dGMP + H2O → Deoxyguanosine + Phosphate in the cytoplasm. 2'-Deoxyguanosine 5'-monophosphate phosphohydrolase (EC 3.1.3.5), encoded by LEUM_RS06455.